One subsystem of filtered-Reactions.tbl (DriesClose/Validation-PaRMMoSaHN), a genome-scale metabolic model of an organism or community that the file does not name: 7 reactions and 3 genes.

1. L-Aspartate:2-oxoglutarate aminotransferase, EC 2.6.1.1
   2-Oxoglutarate + L-Aspartate ⇌ L-Glutamate + Oxaloacetate  (cytosol)
   Genes: HFBJIN_09260 or HFBJIN_21080 or HFBJIN_22180
   KEGG R00355; MetaNetX MNXR96079

2. L-Phenylalanine:2-oxoglutarate aminotransferase, EC 2.6.1.1, 2.6.1.57, 2.6.1.27
   2-Oxoglutarate + L-Phenylalanine ⇌ L-Glutamate + Phenylpyruvate  (cytosol)
   Genes: HFBJIN_09260 or HFBJIN_21080 or HFBJIN_22180
   MetaNetX MNXR102631

3. L-Tyrosine:2-oxoglutarate aminotransferase, EC 2.6.1.1
   2-Oxoglutarate + L-Tyrosine ⇌ L-Glutamate + p-hydroxyphenylpyruvate  (cytosol)
   Genes: HFBJIN_09260 or HFBJIN_21080 or HFBJIN_22180
   KEGG R00734; MetaNetX MNXR105000

4. L-Cysteine:2-oxoglutarate aminotransferase, EC 2.6.1.1
   2-Oxoglutarate + L-Cysteine ⇌ L-Glutamate + Mercaptopyruvate  (cytosol)
   Genes: HFBJIN_09260 or HFBJIN_21080 or HFBJIN_22180
   KEGG R00895, R00896; MetaNetX MNXR96990

5. L-Cysteate:2-oxoglutarate aminotransferase, EC 2.6.1.1
   2-Oxoglutarate + L-Cysteate ⇌ L-Glutamate + 3-Sulfopyruvate  (cytosol)
   Genes: HFBJIN_09260 or HFBJIN_21080 or HFBJIN_22180
   KEGG R02433; MetaNetX MNXR95161

6. 3-Sulfino-L-alanine:2-oxoglutarate aminotransferase, EC 2.6.1.1
   2-Oxoglutarate + 3-Sulfinoalanine ⇌ L-Glutamate + 3-Sulfinopyruvate  (cytosol)
   Genes: HFBJIN_09260 or HFBJIN_21080 or HFBJIN_22180
   KEGG R02619; MetaNetX MNXR107620

7. L-erythro-4-Hydroxyglutamate:2-oxoglutarate aminotransferase, EC 2.6.1.1
   2-Oxoglutarate + (2S,4R)-2-amino-4-hydroxypentanedioate ⇌ L-Glutamate + (2R)-2-hydroxy-4-oxopentanedioate  (cytosol)
   Genes: HFBJIN_09260 or HFBJIN_21080 or HFBJIN_22180

Genes: HFBJIN_09260, HFBJIN_21080, HFBJIN_22180

Subsystem: coenzyme M biosynthesis II